Organism: Bos taurus
Category: Metabolite Pathway / Metabolic
Propagated by homology from SMP0022310

Description:
A triglyceride (TG, triacylglycerol, TAG, or triacylglyceride) is an ester derived from glycerol and three fatty acids. Triglycerides are the main constituents of body fat in humans and other animals, as well as vegetable fat. They are also present in the blood to enable the bidirectional transference of adipose fat and blood glucose from the liver, and are a major component of human skin oils. (Wikipedia) De novo biosynthesis of triglycerides is also known as the phosphatidic acid pathway, and it is mainly associated with the liver and adipose tissue. All membrane-localized enzymes are coloured dark green in the image. First, dihydroxyacetone phosphate (or glycerone phosphate) from glycolysis is used by the cytosolic enzyme glycerol-3-phosphate dehydrogenase [NAD(+)] to synthesize sn-glycerol 3-phosphate. Second, the mitochondrial outer membrane enzyme glycerol-3-phosphate acyltransferase esterifies an acyl-group to the sn-1 position of sn-glycerol 3-phosphate to form 1-acyl-sn-glycerol 3-phosphate (lysophosphatidic acid or LPA). The next three steps are localized to the endoplasmic reticulum membrane. The enzyme 1-acyl-sn-glycerol-3-phosphate acyltransferase converts LPA into phosphatidic acid (1,2-diacyl-sn-glycerol 3-phosphate) by esterifying an acyl-group to the sn-2 position of the glycerol backbone. Next, magnesium-dependent phosphatidate phosphatase catalyzes the conversion of phosphatidic acid into diacylglycerol. Last, the enzyme diacylglycerol O-acyltransferase synthesizes triacylglycerol from diacylglycerol and a fatty acyl-CoA.

Reactions among these elements:
1. Dihydroxyacetone phosphate + NADH => Glycerol 3-phosphate + NAD; enzyme: Glycerol-3-phosphate dehydrogenase [NAD(+)], cytoplasmic (GPD1)
2. Oleoyl-CoA + Glycerol 3-phosphate => Coenzyme A + LysoPA(18:1(9Z)/0:0); enzyme: Glycerol-3-phosphate acyltransferase (GNPAT), glycerol-3-phosphate acyltransferase
3. LysoPA(18:1(9Z)/0:0) + Gondoyl-CoA => Coenzyme A + PA(18:1(9Z)/20:1(11Z)); enzyme: 1-Acyl-sn-glycerol-3-phosphate acyltransferase (AGPAT1)
4. PA(18:1(9Z)/20:1(11Z)) + Water => DG(18:1(9Z)/20:1(11Z)/0:0) + Phosphate; enzyme: Phosphatidate phosphatase
5. DG(18:1(9Z)/20:1(11Z)/0:0) + Stearidonoyl-CoA => TG(18:1(9Z)/20:1(11Z)/18:4(6Z,9Z,12Z,15Z)) + Coenzyme A; enzyme: Diacylglycerol O-acyltransferase

Proteins:
Glycerol-3-phosphate dehydrogenase [NAD(+)], cytoplasmic (GPD1, Q5EA88)

Metabolites:
Coenzyme A; DG(18:1(9Z)/20:1(11Z)/0:0); Dihydroxyacetone phosphate; Glycerol 3-phosphate; Gondoyl-CoA; Hydrogen Ion; LysoPA(18:1(9Z)/0:0); NAD; NADH; Oleoyl-CoA; PA(18:1(9Z)/20:1(11Z)); Phosphate; Stearidonoyl-CoA; TG(18:1(9Z)/20:1(11Z)/18:4(6Z,9Z,12Z,15Z)); Water

References:
PMID 16305752, PMID 16276094, PMID 11860120, PMID 19393038, PMID 11827942, PMID 12077321

Pathway: De Novo Triacylglycerol Biosynthesis TG(18:1(9Z)/20:1(11Z)/18:4(6Z,9Z,12Z,15Z)) (SMP0155122)